output_orthofinder_from_CFT073 (PaulineGHG/aucomana): CDP-diacylglycerol biosynthesis III
Organism: an organism or community that the file does not name
3 reactions and 3 genes.

1. 1-acyl-sn-glycerol-3-phosphate acyltransferase (1-ACYLGLYCEROL-3-P-ACYLTRANSFER-RXN)
   an acyl-[acyl-carrier protein] + a 1-acyl-sn-glycerol 3-phosphate => a 1,2-diacyl-sn-glycerol 3-phosphate + a soluble [acyl-carrier protein]  (cytosol)
   Genes: LF82_1672

2. Phosphatidate cytidylyltransferase (CDPDIGLYSYN-RXN)
   H+ + CTP + a 1,2-diacyl-sn-glycerol 3-phosphate => a CDP-diacylglycerol + diphosphate  (cytosol)
   Genes: LF82_0284

3. Glycerol-3-phosphate dehydrogenase (NAD(P)+) (GLYC3PDEHYDROGBIOSYN-RXN)
   glycerone phosphate + NAD(P)H + H+ => sn-glycerol 3-phosphate + NAD(P)+  (cytosol)
   Genes: LF82_0919